BiGGr 562_61711: Reactions with no subsystem (part 3 of 4)
Organism: Escherichia coli (genome 562.61711)
580 reactions and 256 genes.

reaction | equation | compartment | EC | gene rule | PMID
Rhamanosyl-N-acetylglucosamyl-undecaprenyl diphosphate O-acetyltransferase (LPS O16 antigen biosynthesis) | acetyl-CoA(4-) + Rhamanosyl-N-acetylglucosamyl-undecaprenyl diphosphate => O-acetyl-rhamanosyl-N-acetylglucosamyl-undecaprenyl diphosphate + coenzyme A(4-) | cytosol | - | GAP | -
Glucosyltransferase I (LPS O16 antigen biosynthesis) | O-acetyl-rhamanosyl-N-acetylglucosamyl-undecaprenyl diphosphate + UDP-alpha-D-glucose(2-) => Glucosyl-O-acetyl-rhamanosyl-N-acetylglucosamyl-undecaprenyl diphosphate + hydron + UDP(3-) | cytosol | - | GAP | -
Galactofuranosyltransferase (LPS O16 antigen biosynthesis) | Glucosyl-O-acetyl-rhamanosyl-N-acetylglucosamyl-undecaprenyl diphosphate + UDP-alpha-D-galactofuranose(2-) => Galactofuranosyl-glucosyl-O-acetyl-rhamanosyl-N-acetylglucosamyl-undecaprenyl diphosphate + hydron + UDP(3-) | cytosol | - | GAP | -
Glucosyltransferase II (LPS O16 antigen biosynthesis) | Galactofuranosyl-glucosyl-O-acetyl-rhamanosyl-N-acetylglucosamyl-undecaprenyl diphosphate + UDP-alpha-D-glucose(2-) => hydron + O16 antigen undecaprenyl diphosphate + UDP(3-) | cytosol | - | - | -
Poly-?-1,6-N-acetyl-D-glucosamine synthase | Poly-?-1,6-N-acetyl-D-glucosamine + UDP(3-) <=> UDP-N-acetyl-alpha-D-glucosamine(2-) | cytosol | - | GDFGGECI_04441 and GDFGGECI_04442 | -
Acylphosphatase (C14:0) | H2O + Tetradecanoyl-phosphate (n-C14:0) => 2 hydron + phosphate + tetradecanoate | cytosol | - | GDFGGECI_04397 | -
2-acyl-glycerophospho-ethanolamine acyltransferase (n-C14:0) | PE(0:0/14:0) + ATP(4-) + tetradecanoate => adenosine 5'-monophosphate(2-) + Phosphatidylethanolamine (ditetradecanoyl, n-C14:0) + diphosphate(3-) | cytosol | - | GDFGGECI_01600 | -
2-acyl-glycerophospho-glycerol acyltransferase (n-C14:0) | 2-Acyl-sn-glycero-3-phosphoglycerol (n-C14:0) + ATP(4-) + tetradecanoate => adenosine 5'-monophosphate(2-) + Phosphatidylglycerol (ditetradecanoyl, n-C14:0) + diphosphate(3-) | cytosol | - | GDFGGECI_01600 | -
Lysophospholipase L2 (acyltransferase, 2-acyl-glycerophosphoglycerol, n-C14:0) | 2-Acyl-sn-glycero-3-phosphoglycerol (n-C14:0) + Phosphatidylglycerol (ditetradecanoyl, n-C14:0) => Acyl phosphatidylglycerol (n-C14:0) + sn-glycero-3-phosphoglycerol(1-) | cytosol | - | GDFGGECI_02699 | -
Lysophospholipase L2 (acyltransferase, 2-acyl-glycerophosphoethanolamine, n-C14:0) | PE(0:0/14:0) + Phosphatidylglycerol (ditetradecanoyl, n-C14:0) => Acyl phosphatidylglycerol (n-C14:0) + glycerophosphatidylethanolamine | cytosol | - | GDFGGECI_02699 | -
SUF Cysteine desulfuration | L-cysteine zwitterion + SufSE sulfur acceptor complex => L-alanine + SufSE with bound sulfur | cytosol | - | GDFGGECI_00330 and GDFGGECI_00329 | -
Ferrichrome reductase | FADH2(2-) + 2 Ferrichrome => FAD + 2 iron(2+) + 2 Ferrichrome minus Fe(III) + 2 hydron | cytosol | - | - | -
Aerobactin reductase | 2 Aerobactin + FADH2(2-) => 2 aerobactinate(3-) + FAD + 2 iron(2+) + 2 hydron | cytosol | - | - | -
Ferroxamine reductase | FADH2(2-) + 2 Generic ferrioxamine-Fe-III => FAD + 2 iron(2+) + 2 Ferroxamine minus Fe(3) + 2 hydron | cytosol | - | GDFGGECI_03406 | -
Fe(III)hydroxamate reductase | FADH2(2-) + 2 Fe(III)hydroxamate => FAD + 2 iron(2+) + 2 Fe(III)hydoxamate, unloaded + 2 hydron | cytosol | - | - | -
Coprogen(Fe(III)) reductase | 2 Coprogen + FADH2(2-) => 2 Coprogen unloaded (no Fe(III)) + FAD + 2 iron(2+) + 2 hydron | cytosol | - | - | -
Acyl-CoA dehydrogenase (hexadecanoyl-CoA) | FAD + palmitoyl-CoA(4-) <=> FADH2(2-) + (E)-hexadec-2-enoyl-CoA(4-) | cytosol | - | GDFGGECI_03688 | -
Acyl-CoA dehydrogenase (octadecanoyl-CoA) | FAD + stearoyl-CoA(4-) <=> FADH2(2-) + trans-2-octadecenoyl-CoA(4-) | cytosol | - | GDFGGECI_03688 | -
Acyl-CoA dehydrogenase (dodecanoyl-CoA) | lauroyl-CoA(4-) + FAD <=> trans-dodec-2-enoyl-CoA(4-) + FADH2(2-) | cytosol | - | GDFGGECI_03688 | -
Acyl-CoA dehydrogenase (octanoyl-CoA) | FAD + octanoyl-CoA(4-) <=> FADH2(2-) + trans-oct-2-enoyl-CoA(4-) | cytosol | - | GDFGGECI_03688 | -
Acyl-CoA dehydrogenase (hexanoyl-CoA) | FAD + hexanoyl-CoA(4-) <=> FADH2(2-) + trans-hex-2-enoyl-CoA(4-) | cytosol | - | GDFGGECI_03688 | -
Acyl-CoA dehydrogenase (decanoyl-CoA) | decanoyl-CoA(4-) + FAD <=> trans-dec-2-enoyl-CoA(4-) + FADH2(2-) | cytosol | - | GDFGGECI_03688 | -
Acyl-CoA dehydrogenase (tetradecanoyl-CoA) | FAD + myristoyl-CoA(4-) <=> FADH2(2-) + trans-tetradec-2-enoyl-CoA(4-) | cytosol | - | GDFGGECI_03688 | -
Acyl-CoA dehydrogenase (butanoyl-CoA) | crotonoyl-CoA(4-) + FADH2(2-) => butyryl-CoA(4-) + FAD | cytosol | - | GDFGGECI_00348 | -
Acyl-CoA dehydrogenase (butanoyl-CoA) | butyryl-CoA(4-) + FAD => crotonoyl-CoA(4-) + FADH2(2-) | cytosol | - | GDFGGECI_03688 | -
Acylphosphatase (C18:0) | H2O + Octadecanoyl-phosphate (n-C18:0) => 2 hydron + octadecanoate + phosphate | cytosol | - | GDFGGECI_04397 | -
2-acyl-glycerophospho-glycerol acyltransferase (n-C18:0) | 2-Acyl-sn-glycero-3-phosphoglycerol (n-C18:0) + ATP(4-) + octadecanoate => adenosine 5'-monophosphate(2-) + Phosphatidylglycerol (dioctadecanoyl, n-C18:0) + diphosphate(3-) | cytosol | - | GDFGGECI_01600 | -
Phosphatidylglycerol synthase (n-C14:1) | CDP-1,2-ditetradec-7-enoylglycerol + sn-glycerol 3-phosphate(2-) => cytidine 5'-monophosphate(2-) + hydron + Phosphatidylglycerophosphate (ditetradec-7-enoyl, n-C14:1) | cytosol | - | GDFGGECI_00674 | -
Phosphatidylglycerol phosphate phosphatase (n-C14:1) | H2O + Phosphatidylglycerophosphate (ditetradec-7-enoyl, n-C14:1) => Phosphatidylglycerol (ditetradec-7-enoyl, n-C14:1) + phosphate | cytosol | - | GDFGGECI_03873 or GDFGGECI_00047 | -
Phosphatidylserine syntase (n-C14:1) | CDP-1,2-ditetradec-7-enoylglycerol + L-serine => cytidine 5'-monophosphate(2-) + hydron + Phosphatidylserine (ditetradec-7-enoyl, n-C14:1) | cytosol | - | GDFGGECI_01352 | -
Phosphatidylserine syntase (n-C18:0) | CDP-1,2-dioctadecanoylglycerol + L-serine => cytidine 5'-monophosphate(2-) + hydron + Phosphatidylserine (dioctadecanoyl, n-C18:0) | cytosol | - | GDFGGECI_01352 | -
CDP-Diacylglycerol pyrophostatase (n-C18:0) | CDP-1,2-dioctadecanoylglycerol + H2O => cytidine 5'-monophosphate(2-) + 2 hydron + 1,2-dioctadecanoyl-sn-glycerol 3-phosphate | cytosol | - | GDFGGECI_02809 | -
Phosphatidate phosphatase (n-C18:0) | H2O + 1,2-dioctadecanoyl-sn-glycerol 3-phosphate => 1,2-dioctadecanoyl-sn-glycerol + phosphate | cytosol | - | GDFGGECI_00047 | -
Diacylglycerol kinase (n-C18:0) | 1,2-dioctadecanoyl-sn-glycerol + ATP(4-) => ADP(3-) + hydron + 1,2-dioctadecanoyl-sn-glycerol 3-phosphate | cytosol | - | GDFGGECI_02943 | -
CDP-Diacylglycerol pyrophostatase (n-C14:0) | CDP-1,2-ditetradecanoylglycerol + H2O => cytidine 5'-monophosphate(2-) + 2 hydron + 1,2-dimyrsitoylphosphatidate(2-) | cytosol | - | GDFGGECI_02809 | -
Phosphatidylglycerol synthase (n-C14:0) | CDP-1,2-ditetradecanoylglycerol + sn-glycerol 3-phosphate(2-) => cytidine 5'-monophosphate(2-) + hydron + Phosphatidylglycerophosphate (ditetradecanoyl, n-C14:0) | cytosol | - | GDFGGECI_00674 | -
Phosphatidylglycerol phosphate phosphatase (n-C14:0) | H2O + Phosphatidylglycerophosphate (ditetradecanoyl, n-C14:0) => Phosphatidylglycerol (ditetradecanoyl, n-C14:0) + phosphate | cytosol | - | GDFGGECI_03873 or GDFGGECI_00047 | -
Lipid A disaccaride synthase | lipid X(2-) + UDP-2,3-bis(3-hydroxytetradecanoyl)glucosamine => hydron + 2,3,2',3'-tetrakis(3-hydroxytetradecanoyl)-alpha-D-glucosaminyl-1,6-beta-D-glucosamine 1-phosphate(2-) + UDP(3-) | cytosol | - | GDFGGECI_03650 | -
3-hydroxyacyl-[acyl-carrier-protein] dehydratase (n-C14:0) | (R)-3-Hydroxytetradecanoyl-[acyl-carrier protein] => H2O + Trans-Tetradec-2-enoyl-[acyl-carrier protein] | cytosol | - | GDFGGECI_04383 or GDFGGECI_03648 | -
Phosphatidylglycerol synthase (n-C18:1) | CDP-1,2-dioctadec-11-enoylglycerol + sn-glycerol 3-phosphate(2-) => cytidine 5'-monophosphate(2-) + hydron + Phosphatidylglycerophosphate (dioctadec-11-enoyl, n-C18:1) | cytosol | - | GDFGGECI_00674 | -
Phosphatidylglycerol phosphate phosphatase (n-C18:1) | H2O + Phosphatidylglycerophosphate (dioctadec-11-enoyl, n-C18:1) => Phosphatidylglycerol (dioctadec-11-enoyl, n-C18:1) + phosphate | cytosol | - | GDFGGECI_00047 or GDFGGECI_03873 | -
Lysophospholipase L2 (acyltransferase, 2-acyl-glycerophosphoglycerol, n-C18:1) | 2-Acyl-sn-glycero-3-phosphoglycerol (n-C18:1) + Phosphatidylglycerol (dioctadec-11-enoyl, n-C18:1) => Acyl phosphatidylglycerol (n-C18:1) + sn-glycero-3-phosphoglycerol(1-) | cytosol | - | GDFGGECI_02699 | -
Lysophospholipase L2 (acyltransferase, 2-acyl-glycerophosphoethanolamine, n-C18:1) | 2-Acyl-sn-glycero-3-phosphoethanolamine (n-C18:1) + Phosphatidylglycerol (dioctadec-11-enoyl, n-C18:1) => Acyl phosphatidylglycerol (n-C18:1) + glycerophosphatidylethanolamine | cytosol | - | GDFGGECI_02699 | -
Cyclopropane fatty acid synthase (Phosphatidylglycerol, n-C18:0) | 2 (S)-S-adenosyl-L-methionine + Phosphatidylglycerol (dioctadec-11-enoyl, n-C18:1) => 2 S-adenosyl-L-homocysteine zwitterion + Cyclopropane phosphatidylglycerol (dioctadec-11,12-cyclo-anoyl, n-C18:0 cyclo) + 2 hydron | cytosol | - | GDFGGECI_00311 | -
Phosphatidylserine syntase (n-C18:1) | CDP-1,2-dioctadec-11-enoylglycerol + L-serine => cytidine 5'-monophosphate(2-) + hydron + Phosphatidylserine (dioctadec-11-enoyl, n-C18:1) | cytosol | - | GDFGGECI_01352 | -
Ribonucleoside-diphosphate reductase (GDP) (glutaredoxin) | GDP(3-) + Glutaredoxin (reduced) => dGDP(3-) + Glutaredoxin (oxidized) + H2O | cytosol | - | (GDFGGECI_04288 and GDFGGECI_01403 and GDFGGECI_01404) or (GDFGGECI_01403 and GDFGGECI_01404 and GDFGGECI_04478) or (GDFGGECI_01403 and GDFGGECI_01404 and GDFGGECI_00303) or (GDFGGECI_01403 and GDFGGECI_01404 and GDFGGECI_02408) | -
Phosphatidylserine syntase (n-C16:1) | CDP-1,2-dihexadec-9-enoylglycerol + L-serine => cytidine 5'-monophosphate(2-) + hydron + Phosphatidylserine (dihexadec-9-enoyl, n-C16:1) | cytosol | - | GDFGGECI_01352 | -
Phosphatidylglycerol synthase (n-C16:1) | CDP-1,2-dihexadec-9-enoylglycerol + sn-glycerol 3-phosphate(2-) => cytidine 5'-monophosphate(2-) + hydron + Phosphatidylglycerophosphate (dihexadec-9-enoyl, n-C16:1) | cytosol | - | GDFGGECI_00674 | -
Phosphatidylglycerol phosphate phosphatase (n-C16:1) | H2O + Phosphatidylglycerophosphate (dihexadec-9-enoyl, n-C16:1) => Phosphatidylglycerol (dihexadec-9-enoyl, n-C16:1) + phosphate | cytosol | - | GDFGGECI_03873 or GDFGGECI_00047 | -
FMNH2-dependent monooxygenase (butanesulfonate) | butane-1-sulfonate + FMNH2(2-) + dioxygen => butanal + FMN + H2O + hydron + sulfite | cytosol | - | GDFGGECI_04371 | -
Fe(III)hydroxamate reductase | 2 Fe(III)hydroxamate + FMNH2(2-) => 2 iron(2+) + 2 Fe(III)hydoxamate, unloaded + FMN + 2 hydron | cytosol | - | - | -
FMNH2-dependent monooxygenase (sulfoacetate) | FMNH2(2-) + dioxygen + sulfonatoacetate => FMN + glyoxylate + H2O + hydron + sulfite | cytosol | - | GDFGGECI_04371 | -
Ferrichrome reductase | 2 Ferrichrome + FMNH2(2-) => 2 iron(2+) + 2 Ferrichrome minus Fe(III) + FMN + 2 hydron | cytosol | - | - | -
Aerobactin reductase | 2 Aerobactin + FMNH2(2-) => 2 aerobactinate(3-) + 2 iron(2+) + FMN + 2 hydron | cytosol | - | - | -
Ferroxamine reductase | 2 Generic ferrioxamine-Fe-III + FMNH2(2-) => 2 iron(2+) + 2 Ferroxamine minus Fe(3) + FMN + 2 hydron | cytosol | - | GDFGGECI_03406 | -
Fe-enterobactin reduction (Fe(III)-unloading) | 2 Fe-enterobactin + FMNH2(2-) => 2 enterobactin + 2 iron(2+) + FMN + 2 hydron | cytosol | - | - | -
FMNH2-dependent monooxygenase (methanesulfonate) | FMNH2(2-) + methanesulfonate + dioxygen => formaldehyde + FMN + H2O + hydron + sulfite | cytosol | - | GDFGGECI_04371 | -
Coprogen(Fe(III)) reductase | 2 Coprogen + FMNH2(2-) => 2 Coprogen unloaded (no Fe(III)) + 2 iron(2+) + FMN + 2 hydron | cytosol | - | - | -
Dihydroneopterin aldolase reversible | Dihydroneopterin <=> 2-amino-6-(hydroxymethyl)-7,8-dihydropteridin-4-ol + (Z)-1,2-ethenediol | cytosol | - | GDFGGECI_01861 | -
CDP-Diacylglycerol pyrophostatase (n-C12:0) | CDP-1,2-didodecanoylglycerol + H2O => cytidine 5'-monophosphate(2-) + 2 hydron + 1,2-didodecanoyl-sn-glycerol 3-phosphate | cytosol | - | GDFGGECI_02809 | -
Phosphatidylserine syntase (n-C12:0) | CDP-1,2-didodecanoylglycerol + L-serine => cytidine 5'-monophosphate(2-) + hydron + Phosphatidylserine (didodecanoyl, n-C12:0) | cytosol | - | GDFGGECI_01352 | -
Acyl-phosphate:glycerol-3-phosphate acyltransferase (C18:1) | sn-glycerol 3-phosphate(2-) + Octadecanoyl-phosphate (n-C18:1) => 1-octadec-11-enoyl-sn-glycerol 3-phosphate + hydron + phosphate | cytosol | - | GDFGGECI_01862 | -
Acylphosphatase (C18:1) | H2O + Octadecanoyl-phosphate (n-C18:1) => 2 hydron + oleate + phosphate | cytosol | - | GDFGGECI_04397 | -
2-acyl-glycerophospho-glycerol acyltransferase (n-C18:1) | 2-Acyl-sn-glycero-3-phosphoglycerol (n-C18:1) + ATP(4-) + oleate => adenosine 5'-monophosphate(2-) + Phosphatidylglycerol (dioctadec-11-enoyl, n-C18:1) + diphosphate(3-) | cytosol | - | GDFGGECI_01600 | -
2-acyl-glycerophospho-ethanolamine acyltransferase (n-C18:1) | 2-Acyl-sn-glycero-3-phosphoethanolamine (n-C18:1) + ATP(4-) + oleate => adenosine 5'-monophosphate(2-) + Phosphatidylethanolamine (dioctadec-11-enoyl, n-C18:1) + diphosphate(3-) | cytosol | - | GDFGGECI_01600 | -
L-methionine-S-oxide reductase | L-methionine (S)-S-oxide + Reduced thioredoxin => H2O + L-methionine + Oxidized thioredoxin | cytosol | - | (GDFGGECI_01349 and GDFGGECI_03226) or (GDFGGECI_02652 and GDFGGECI_03226) or (GDFGGECI_02349 and GDFGGECI_01349) or (GDFGGECI_02349 and GDFGGECI_02652) | -
L-methionine-R-sulfoxide reductase | L-methionine (R)-S-oxide + Reduced thioredoxin => H2O + L-methionine + Oxidized thioredoxin | cytosol | - | (GDFGGECI_01349 and GDFGGECI_00433) or (GDFGGECI_02652 and GDFGGECI_00433) or (GDFGGECI_00480 and GDFGGECI_02652) or (GDFGGECI_00480 and GDFGGECI_01349) | -
Ribonucleoside-diphosphate reductase (GDP) | GDP(3-) + Reduced thioredoxin => dGDP(3-) + H2O + Oxidized thioredoxin | cytosol | - | (GDFGGECI_02652 and GDFGGECI_01033 and GDFGGECI_01034) or (GDFGGECI_01349 and GDFGGECI_01033 and GDFGGECI_01034) | -
Hydrogen peroxide reductase (thioredoxin) | hydrogen peroxide + Reduced thioredoxin => 2 H2O + Oxidized thioredoxin | cytosol | - | (GDFGGECI_02652 and GDFGGECI_01260) or GDFGGECI_00363 or (GDFGGECI_01349 and GDFGGECI_01260) | -
DsbD reductase | Fused thiol:disulfide interchange protein (oxidized) + Reduced thioredoxin => Fused thiol:disulfide interchange protein (reduced) + Oxidized thioredoxin | cytosol | - | (GDFGGECI_01349 and GDFGGECI_03135) or (GDFGGECI_02652 and GDFGGECI_03135) | -
Heme O synthase | 2-trans,6-trans-farnesyl diphosphate(3-) + H2O + ferroheme b(2-) => ferroheme o(2-) + diphosphate(3-) | cytosol | - | GDFGGECI_03883 | -
isochorismate synthase | chorismate(2-) => isochorismate(2-) | cytosol | - | GDFGGECI_04032 | -
Dihydroneopterin monophosphate dephosphorylase | 7,8-dihydroneopterin 3'-phosphate(2-) + H2O => Dihydroneopterin + phosphate | cytosol | - | - | -
Dihydroneopterin epimerase | Dihydroneopterin <=> 7,8-dihydromonapterin | cytosol | - | GDFGGECI_01861 | -
Cyanide sulfurtransferase | hydrogen cyanide + Thiosulfate => hydron + sulfite + thiocyanate | cytosol | - | GDFGGECI_02210 or GDFGGECI_01396 or GDFGGECI_01294 | -
GDP-D-mannose dehydratase | GDP-alpha-D-mannose(2-) => Ecoli_panGEMs__gdpofuc_DUP1 + H2O | cytosol | - | GDFGGECI_00857 | -
GDP-4-dehydro-6-deoxy-D-mannose epimerase | Ecoli_panGEMs__gdpofuc_DUP1 => GDP-4-dehydro-6-deoxy-alpha-D-mannose(2-) | cytosol | - | GDFGGECI_00856 | -
glutaminase | L-glutamine + H2O => L-glutamate(1-) + ammonium | cytosol | - | GDFGGECI_03942 or GDFGGECI_00208 | -
DTDP-4-amino-4,6-dideoxy-D-glucose transaminase | dTDP-4-dehydro-6-deoxy-alpha-D-glucose(2-) + L-glutamate(1-) => 2-oxoglutarate(2-) + DTDP-4-amino-4,6-dideoxy-D-galactose | cytosol | - | GDFGGECI_02661 | -
L-ascorbate 6-phosphate lactonase | L-ascorbate-6-phosphate + H2O => 3-dehydro-L-gulonate 6-phosphate + hydron | cytosol | - | GDFGGECI_03197 | -
Phosphonate hydrogenase (periplasm) | H2O + hydrogenphosphite => dihydrogen + phosphate | periplasm | - | GDFGGECI_03839 | -
Cyanide sulfurtransferase (periplasmic) | hydrogen cyanide + Thiosulfate => hydron + sulfite + thiocyanate | periplasm | - | GDFGGECI_00075 | -
superoxide dismutase | 2 hydron + 2 superoxide => hydrogen peroxide + dioxygen | periplasm | 1.15.1.1 | GDFGGECI_00295 | -
Core oligosaccharide lipid A:hexadecanoate transferase (n-C16:0) (extracellular membrane) | Core oligosaccharide lipid A + hydron + hexadecanoate => H2O + Hepta-acylated core oligosaccharide lipid A (E. coli) | extracellular space | - | GDFGGECI_04061 | -
Lipid A:hexadecanoate transferase (n-C16:0) (extracellular membrane) | hydron + hexadecanoate + (Kdo)2-lipid A(6-) (E. coli) => H2O + Hepta-acylated KDO(2)-lipid (A) | extracellular space | - | GDFGGECI_04061 | -
Enterobacterial common antigen polymerase (periplasm) | 2 alpha-D-FucNAc4-(1->4)-beta-D-ManNAcA-(1->4)-D-GlcNAc-undecaprenyl diphosphate(3-) => (enterobacterial common antigen)x2 undecaprenyl-diphosphate + hydron + ditrans,polycis-undecaprenyl diphosphate(3-) | periplasm | - | GDFGGECI_02655 and GDFGGECI_02664 | -
Enterobacterial common antigen polymerase (periplasm) | (enterobacterial common antigen)x2 undecaprenyl-diphosphate + alpha-D-FucNAc4-(1->4)-beta-D-ManNAcA-(1->4)-D-GlcNAc-undecaprenyl diphosphate(3-) => (enterobacterial common antigen)x3 undecaprenyl-diphosphate + hydron + ditrans,polycis-undecaprenyl diphosphate(3-) | periplasm | - | GDFGGECI_02655 and GDFGGECI_02664 | -
Enterobacterial common antigen polymerase (periplasm) | (enterobacterial common antigen)x3 undecaprenyl-diphosphate + alpha-D-FucNAc4-(1->4)-beta-D-ManNAcA-(1->4)-D-GlcNAc-undecaprenyl diphosphate(3-) => (enterobacterial common antigen)x4 undecaprenyl-diphosphate + hydron + ditrans,polycis-undecaprenyl diphosphate(3-) | periplasm | - | GDFGGECI_02655 and GDFGGECI_02664 | -
Enterobacterial common antigen (x4) O-antigen ligase (periplasm) | Core oligosaccharide lipid A + (enterobacterial common antigen)x4 undecaprenyl-diphosphate => (enterobacterial common antigen)x4 core oligosaccharide lipid A + hydron + ditrans,polycis-undecaprenyl diphosphate(3-) | periplasm | - | GDFGGECI_02419 | -
Lipid A core kinase (periplasm) | Core oligosaccharide lipid A + ditrans,polycis-undecaprenyl diphosphate(3-) => Core oligosaccharide lipid A diphosphate + ditrans,polycis-undecaprenyl phosphate(2-) | periplasm | - | GDFGGECI_00973 | -
Fe(III)hydroxamate reductase | 2 Fe(III)hydroxamate + 1,5-dihydroriboflavin => 2 iron(2+) + 2 Fe(III)hydoxamate, unloaded + 2 hydron + riboflavin | cytosol | - | - | -
Fe-enterobactin reduction (Fe(III)-unloading) | 2 Fe-enterobactin + 1,5-dihydroriboflavin => 2 enterobactin + 2 iron(2+) + 2 hydron + riboflavin | cytosol | - | - | -
4-amino-4-deoxy-L-arabinotransferase (LPS lipid A modification, periplasmic face of membrane)) | Core oligosaccharide lipid A + Undecaprenyl phosphate-4-amino-4-deoxy-L-arabinose => 4-Amino-4-deoxy-L-arabinose modified core oligosaccharide lipid A + ditrans,polycis-undecaprenyl phosphate(2-) | periplasm | - | GDFGGECI_01056 | -
N-Acetyl-D-glucosamine(anhydrous)N-Acetylmuramyl-tetrapeptide amidase | N-Acetyl-D-glucosamine(anhydrous)N-Acetylmuramyl-tetrapeptide + H2O => L-alanine-D-glutamate-meso-2,6-diaminoheptanedioate-D-alanine + N-Acetyl-D-glucosamine(anhydrous)N-Acetylmuramic acid | cytosol | - | GDFGGECI_03554 | -
Tetrapeptide L,D-carboxypeptidase | L-alanine-D-glutamate-meso-2,6-diaminoheptanedioate-D-alanine + H2O => L-alanine-D-glutamate-meso-2,6-diaminoheptanedioate + D-alanine | cytosol | - | GDFGGECI_04639 | -
L-alanyl-gamma-D-glutamyl-meso-diaminopimelate hydrolase | L-alanine-D-glutamate-meso-2,6-diaminoheptanedioate + H2O => meso-2,6-diaminopimelic acid dizwitterion + L-alanyl-D-glutamate(1-) | cytosol | - | GDFGGECI_00093 | -
UDP-N-acetylmuramate:L-alanyl-gamma-D-glutamyl-meso-diaminopimelate ligase | L-alanine-D-glutamate-meso-2,6-diaminoheptanedioate + ATP(4-) + UDP-N-acetyl-alpha-D-muramate(3-) => ADP(3-) + hydron + phosphate + UDP-N-acetyl-alpha-D-muramoyl-L-alanyl-D-gamma-glutamyl-meso-2,6-diaminoheptanedioate(4-) | cytosol | - | GDFGGECI_03236 | -
D-Amino acid dehydrogenase | D-alanine + FAD + H2O => FADH2(2-) + ammonium + pyruvate | cytosol | - | GDFGGECI_04636 | -
UDP-N-acetylmuramate:L-alanyl-gamma-D-glutamyl-meso-diaminopimelate-D-alanine ligase | L-alanine-D-glutamate-meso-2,6-diaminoheptanedioate-D-alanine + ATP(4-) + UDP-N-acetyl-alpha-D-muramate(3-) => ADP(3-) + hydron + phosphate + UDP-N-acetylmuramoyl-L-alanyl-D-gamma-glutamyl-meso-2,6-diaminopimelate-D-alanine | cytosol | - | GDFGGECI_03236 | -
UDP-N-acetylmuramoyl-L-alanyl-D-gamma-glutamyl-meso-2,6-diaminopimelate-D-alanine L,D-carboxypeptidase | H2O + UDP-N-acetylmuramoyl-L-alanyl-D-gamma-glutamyl-meso-2,6-diaminopimelate-D-alanine => D-alanine + UDP-N-acetyl-alpha-D-muramoyl-L-alanyl-D-gamma-glutamyl-meso-2,6-diaminoheptanedioate(4-) | cytosol | - | GDFGGECI_04639 | -
N-Acetyl-D-glucosamine(anhydrous)N-Acetylmuramyl beta -1,4-N-acetylglucosaminidase | N-Acetyl-D-glucosamine(anhydrous)N-Acetylmuramic acid + H2O => N-acetyl-D-glucosamine + 1,6-anhydro-N-acetyl-beta-muramate | cytosol | - | GDFGGECI_04520 | -
2,3-diaminopropionate amonnia lyase | 2,3-diaminopropionate + H2O => 2 ammonium + pyruvate | cytosol | - | GDFGGECI_01617 | -
Aerobactin reductase | 2 Aerobactin + 1,5-dihydroriboflavin => 2 aerobactinate(3-) + 2 iron(2+) + 2 hydron + riboflavin | cytosol | - | - | -
Ferroxamine reductase | 2 Generic ferrioxamine-Fe-III + 1,5-dihydroriboflavin => 2 iron(2+) + 2 Ferroxamine minus Fe(3) + 2 hydron + riboflavin | cytosol | - | GDFGGECI_03406 | -
Ferrichrome reductase | 2 Ferrichrome + 1,5-dihydroriboflavin => 2 iron(2+) + 2 Ferrichrome minus Fe(III) + 2 hydron + riboflavin | cytosol | - | - | -
Coprogen(Fe(III)) reductase | 2 Coprogen + 1,5-dihydroriboflavin => 2 Coprogen unloaded (no Fe(III)) + 2 iron(2+) + 2 hydron + riboflavin | cytosol | - | - | -
Alpha-amylase | 1,4-alpha-D-glucan => Maltohexaose | cytosol | - | GDFGGECI_00689 | -
Alpha-amylase (periplasm) | 1,4-alpha-D-glucan => Maltohexaose | periplasm | - | GDFGGECI_02369 | -
N-Acetyl-D-glucosamine(anhydrous)N-Acetylmuramyl-tetrapeptide L,D-carboxypeptidase | N-Acetyl-D-glucosamine(anhydrous)N-Acetylmuramyl-tetrapeptide + H2O => D-alanine + N-Acetyl-D-glucosamine(anhydrous)N-Acetylmuramyl-tripeptide | cytosol | - | GDFGGECI_04639 | -
N-Acetyl-D-glucosamine(anhydrous)N-Acetylmuramyl-tripeptide amidase | N-Acetyl-D-glucosamine(anhydrous)N-Acetylmuramyl-tripeptide + H2O => L-alanine-D-glutamate-meso-2,6-diaminoheptanedioate + N-Acetyl-D-glucosamine(anhydrous)N-Acetylmuramic acid | cytosol | - | GDFGGECI_03554 | -
N-Acetyl-D-glucosamine(anhydrous)N-Acetylmuramyl-tripeptide beta -1,4-N-acetylglucosaminidase | N-Acetyl-D-glucosamine(anhydrous)N-Acetylmuramyl-tripeptide + H2O => N-acetyl-D-glucosamine + 1,6-anhydrous-N-Acetylmuramyl-tripeptide | cytosol | - | GDFGGECI_04520 | -
Anhydrous-N-Acetylmuramyl-tripeptide amidase | 1,6-anhydrous-N-Acetylmuramyl-tripeptide + H2O => L-alanine-D-glutamate-meso-2,6-diaminoheptanedioate + 1,6-anhydro-N-acetyl-beta-muramate | cytosol | - | GDFGGECI_03554 | -
Selenophosphate synthase | ATP(4-) + H2O + selanide => adenosine 5'-monophosphate(2-) + phosphate + Selenophosphate | cytosol | - | GDFGGECI_00418 | -
selenophosphate:O-phospho-L-seryl-tRNASec selenium transferase | Ecoli_panGEMs__C16638 + H2O + Selenophosphate => 2 phosphate + Ecoli_panGEMs__sectrna | cytosol | - | GDFGGECI_02390 | -
Undecaprenyl phosphate-L-Ara4FN transferase | ditrans,polycis-undecaprenyl phosphate(2-) + UDP-4-deoxy-4-formamido-beta-L-arabinopyranose(2-) => Undecaprenyl phosphate-4-amino-4-formyl-L-arabinose + UDP(3-) | cytosol | - | GDFGGECI_01053 | -
Undecaprenyl phosphate-L-Ara4FN formylase | H2O + Undecaprenyl phosphate-4-amino-4-formyl-L-arabinose => formate + Undecaprenyl phosphate-4-amino-4-deoxy-L-arabinose | cytosol | - | GDFGGECI_01055 | -
Heptosyltransferase II (LPS core synthesis) | ADP-L-glycero-beta-D-manno-heptose(2-) + heptosyl-(KDO)2-lipid A(6-) => ADP(3-) + hydron + Heptosyl-heptosyl-kdo2-lipidA | cytosol | - | GDFGGECI_02417 | -
LPS heptose kinase I (LPS core synthesis) | ATP(4-) + Heptosyl-heptosyl-kdo2-lipidA => ADP(3-) + hydron + Phospho-heptosyl-heptosyl-kdo2-lipidA | cytosol | - | GDFGGECI_02427 | -
Heptosyltransferase III (LPS core synthesis) | ADP-L-glycero-beta-D-manno-heptose(2-) + Phospho-heptosyl-heptosyl-kdo2-lipidA => ADP(3-) + hydron + Heptosyl-phospho-heptosyl-heptosyl-kdo2-lipidA | cytosol | - | GDFGGECI_02429 | -
LPS heptose kinase II (LPS core synthesis) | ATP(4-) + Heptosyl-phospho-heptosyl-heptosyl-kdo2-lipidA => ADP(3-) + hydron + Phospho-heptosyl-phospho-heptosyl-heptosyl-kdo2-lipidA | cytosol | - | GDFGGECI_02422 | -
3-deoxy-D-manno-octulosonic acid transferase III (LPS core biosynthesis) | CMP-3-deoxy-beta-D-manno-octulosonate(2-) + Phospho-heptosyl-phospho-heptosyl-heptosyl-kdo2-lipidA => cytidine 5'-monophosphate(2-) + hydron + Kdo-phospho-heptosyl-phospho-heptosyl-heptosyl-kdo2-lipidA | cytosol | - | GDFGGECI_02421 | -
Rhamnosyltransferase I (LPS core biosynthesis) | dTDP-6-deoxy-beta-L-mannose(2-) + Kdo-phospho-heptosyl-phospho-heptosyl-heptosyl-kdo2-lipidA => dTDP(3-) + hydron + Inner core oligosaccharide lipid A (E coli) | cytosol | - | GDFGGECI_02426 | -
Glucosyltransferase I (LPS core synthesis) | Inner core oligosaccharide lipid A (E coli) + UDP-alpha-D-glucose(2-) => Glucosyl-inner core oligosaccharide lipid A + hydron + UDP(3-) | cytosol | - | GDFGGECI_02428 | -
Galactosyltransferase I (LPS core synthesis) | Glucosyl-inner core oligosaccharide lipid A + UDP-alpha-D-glucose(2-) => Galactosyl-glucosyl-inner core oligosaccharide lipid A + hydron + UDP(3-) | cytosol | - | GDFGGECI_02425 | -
Glucosyltransferase II (LPS core synthesis) | Galactosyl-glucosyl-inner core oligosaccharide lipid A + UDP-alpha-D-glucose(2-) => Glucosyl-galactosyl-glucosyl-inner core oligosaccharide lipid A + hydron + UDP(3-) | cytosol | - | GDFGGECI_02424 | -
Glucosyltransferase III (LPS core synthesis) | Glucosyl-galactosyl-glucosyl-inner core oligosaccharide lipid A + UDP-alpha-D-glucose(2-) => Glucosyl-glucosyl-galactosyl-glucosyl-inner core oligosaccharide lipid A + hydron + UDP(3-) | cytosol | - | GDFGGECI_02423 | -
Heptosyltransferase IV (LPS core synthesis) | ADP-L-glycero-beta-D-manno-heptose(2-) + Glucosyl-glucosyl-galactosyl-glucosyl-inner core oligosaccharide lipid A => ADP(3-) + Core oligosaccharide lipid A + hydron | cytosol | - | GDFGGECI_02420 | -
ATP maintenance requirement | ATP(4-) + H2O => ADP(3-) + hydron + phosphate | cytosol | - | GDFGGECI_04086 or GDFGGECI_03161 | -
Phosphoribosylaminoimidazole synthase | ATP(4-) + 2-formamido-N(1)-(5-O-phosphonato-beta-D-ribosyl)acetamidine => ADP(3-) + 5-amino-1-(5-phospho-D-ribosyl)imidazole + 2 hydron + phosphate | cytosol | - | GDFGGECI_01267 | -
Phosphoribosylaminoimidazole carboxylase | 5-amino-1-(5-phospho-D-ribosyl)imidazole + ATP(4-) + hydrogencarbonate => 5-carboxylatoamino-1-(5-O-phosphonato-D-ribosyl)imidazole(3-) + ADP(3-) + hydron + phosphate | cytosol | - | GDFGGECI_03977 | -
Phospholipase A1 (phosphatidylethanolamine, n-C14:0) (periplasm) | H2O + Phosphatidylethanolamine (ditetradecanoyl, n-C14:0) => PE(0:0/14:0) + hydron + tetradecanoate | periplasm | - | GDFGGECI_02694 | -
Phospholipase A1 (phosphatidylethanolamine, n-C16:1) (periplasm) | H2O + Phosphatidylethanolamine (dihexadec-9enoyl, n-C16:1) => 2-Acyl-sn-glycero-3-phosphoethanolamine (n-C16:1) + hydron + palmitoleate | periplasm | - | GDFGGECI_02694 | -
Lysophospholipase L2 (2-acylglycerophosphoglycerol, n-C16:1) | 2-Acyl-sn-glycero-3-phosphoglycerol (n-C16:1) + H2O => sn-glycero-3-phosphoglycerol(1-) + hydron + palmitoleate | cytosol | - | GDFGGECI_02699 | -
Lysophospholipase L2 (2-acylglycerophosphoglycerol, n-C18:1) | 2-Acyl-sn-glycero-3-phosphoglycerol (n-C18:1) + H2O => sn-glycero-3-phosphoglycerol(1-) + hydron + oleate | cytosol | - | GDFGGECI_02699 | -
Lysophospholipase L2 (2-acylglycerophosphoethanolamine, n-C14:1) | 2-Acyl-sn-glycero-3-phosphoethanolamine (n-C14:1) + H2O => glycerophosphatidylethanolamine + hydron + myristoleate | cytosol | - | GDFGGECI_02699 | -
Lysophospholipase L2 (2-acylglycerophosphoethanolamine, n-C16:1) | 2-Acyl-sn-glycero-3-phosphoethanolamine (n-C16:1) + H2O => glycerophosphatidylethanolamine + hydron + palmitoleate | cytosol | - | GDFGGECI_02699 | -
Lysophospholipase L2 (2-acylglycerophosphoethanolamine, n-C18:1) | 2-Acyl-sn-glycero-3-phosphoethanolamine (n-C18:1) + H2O => glycerophosphatidylethanolamine + hydron + oleate | cytosol | - | GDFGGECI_02699 | -
Lysophospholipase L2 (2-acylglycerophosphoglycerol, n-C18:0) | 2-Acyl-sn-glycero-3-phosphoglycerol (n-C18:0) + H2O => sn-glycero-3-phosphoglycerol(1-) + hydron + octadecanoate | cytosol | - | GDFGGECI_02699 | -
Lysophospholipase L2 (2-acylglycerophosphoglycerol, n-C14:1) | 2-Acyl-sn-glycero-3-phosphoglycerol (n-C14:1) + H2O => sn-glycero-3-phosphoglycerol(1-) + hydron + myristoleate | cytosol | - | GDFGGECI_02699 | -
Phospholipase A1 (phosphatidylethanolamine, n-C12:0) (periplasm) | H2O + Phosphatidylethanolamine (didodecanoyl, n-C12:0) => 2-Acyl-sn-glycero-3-phosphoethanolamine (n-C12:0) + dodecanoate + hydron | periplasm | - | GDFGGECI_02694 | -
Apolipoprotein N-acyltransferase (phosphatidylethanolamine, periplasm) | Applipoprotein + 1,2-dihexadecanoyl-sn-glycero-3-phosphoethanolamine zwitterion => 2-hexadecanoyl-sn-glycero-3-phosphoethanolamine zwitterion + Lipoprotein | periplasm | - | GDFGGECI_00327 and GDFGGECI_04093 | -
Phospholipase A1 (phosphatidylethanolamine, n-C18:1) (periplasm) | H2O + Phosphatidylethanolamine (dioctadec-11-enoyl, n-C18:1) => 2-Acyl-sn-glycero-3-phosphoethanolamine (n-C18:1) + hydron + oleate | periplasm | - | GDFGGECI_02694 | -
Phosphatidylglycerol phosphate phosphatase (periplasm, n-C14:0) | H2O + Phosphatidylglycerophosphate (ditetradecanoyl, n-C14:0) => Phosphatidylglycerol (ditetradecanoyl, n-C14:0) + phosphate | periplasm | - | GDFGGECI_03873 or GDFGGECI_00047 | -
Phospholipase A1 (phosphatidylglycerol, n-C14:0) (periplasm) | H2O + Phosphatidylglycerol (ditetradecanoyl, n-C14:0) => 2-Acyl-sn-glycero-3-phosphoglycerol (n-C14:0) + hydron + tetradecanoate | periplasm | - | GDFGGECI_02694 | -
Phospholipase A2 (phosphatidylglycerol, n-C14:0) (periplasm) | H2O + Phosphatidylglycerol (ditetradecanoyl, n-C14:0) => 1-tetradecanoyl-sn-glycero-3-phospho-(1'-sn-glycerol)(1-) + hydron + tetradecanoate | periplasm | - | GDFGGECI_02694 | -
Cardiolipin synthase (periplasmic, n-C14:0) | 2 Phosphatidylglycerol (ditetradecanoyl, n-C14:0) <=> Cardiolipin (tetratetradecanoyl, n-C14:0) + glycerol | periplasm | - | GDFGGECI_04740 or GDFGGECI_04229 | -
Cardiolipin hydrolase (periplasm, n-C14:0) | Cardiolipin (tetratetradecanoyl, n-C14:0) + H2O => hydron + 1,2-dimyrsitoylphosphatidate(2-) + Phosphatidylglycerol (ditetradecanoyl, n-C14:0) | periplasm | - | - | -
Phospholipase A2 (phosphatidate, n-C14:0) (periplasm) | H2O + 1,2-dimyrsitoylphosphatidate(2-) => 1-tetradecanoyl-sn-glycerol 3-phosphate + hydron + tetradecanoate | periplasm | - | GDFGGECI_02694 | -
Lysophospholipase L1 (2-acylglycerophosphotidate, n-C14:0) (periplasm) | 1-tetradecanoyl-sn-glycerol 3-phosphate + H2O => sn-glycerol 3-phosphate(2-) + hydron + tetradecanoate | periplasm | - | GDFGGECI_03952 | -
Phospholipase A1 (phosphatidate, n-C14:0) (periplasm) | H2O + 1,2-dimyrsitoylphosphatidate(2-) => 2-tetradecanoyl-sn-glycerol 3-phosphate + tetradecanoate | periplasm | - | GDFGGECI_02694 | -
Cardiolipin synthase (periplasmic, n-C18:0) | 2 Phosphatidylglycerol (dioctadecanoyl, n-C18:0) <=> Cardiolipin (tetraoctadecanoyl, n-C18:0) + glycerol | periplasm | - | GDFGGECI_04740 or GDFGGECI_04229 | -
Cardiolipin hydrolase (periplasm, n-C18:0) | Cardiolipin (tetraoctadecanoyl, n-C18:0) + H2O => hydron + 1,2-dioctadecanoyl-sn-glycerol 3-phosphate + Phosphatidylglycerol (dioctadecanoyl, n-C18:0) | periplasm | - | - | -
Phosphatidate phosphatase (periplasmic, n-C18:0) | H2O + 1,2-dioctadecanoyl-sn-glycerol 3-phosphate => 1,2-dioctadecanoyl-sn-glycerol + phosphate | periplasm | - | GDFGGECI_00047 | -
Phospholipase A2 (phosphatidate, n-C18:0) (periplasm) | H2O + 1,2-dioctadecanoyl-sn-glycerol 3-phosphate => 1-stearoyl-sn-glycero-3-phosphate(2-) + hydron + octadecanoate | periplasm | - | GDFGGECI_02694 | -
Phospholipase A1 (phosphatidate, n-C18:0) (periplasm) | H2O + 1,2-dioctadecanoyl-sn-glycerol 3-phosphate => 2-octadecanoyl-sn-glycerol 3-phosphate + octadecanoate | periplasm | - | GDFGGECI_02694 | -
Phospholipase A1 (phosphatidylglycerol, n-C18:0) (periplasm) | H2O + Phosphatidylglycerol (dioctadecanoyl, n-C18:0) => 2-Acyl-sn-glycero-3-phosphoglycerol (n-C18:0) + hydron + octadecanoate | periplasm | - | GDFGGECI_02694 | -
Phospholipase A2 (phosphatidylglycerol, n-C18:0) (periplasm) | H2O + Phosphatidylglycerol (dioctadecanoyl, n-C18:0) => 1-octadecanoyl-sn-glycero-3-phospho-(1'-sn-glycerol)(1-) + hydron + octadecanoate | periplasm | - | GDFGGECI_02694 | -
Cardiolipin synthase (periplasmic, n-C18:1) | 2 Phosphatidylglycerol (dioctadec-11-enoyl, n-C18:1) <=> Cardiolipin (tetraoctadec-11-enoyl, n-C18:1) + glycerol | periplasm | - | GDFGGECI_04740 or GDFGGECI_04229 | -
Cardiolipin hydrolase (periplasm, n-C18:1) | Cardiolipin (tetraoctadec-11-enoyl, n-C18:1) + H2O => hydron + 1,2-dioctadec-11-enoyl-sn-glycerol 3-phosphate + Phosphatidylglycerol (dioctadec-11-enoyl, n-C18:1) | periplasm | - | - | -
Phospholipase A1 (phosphatidate, n-C18:1) (periplasm) | H2O + 1,2-dioctadec-11-enoyl-sn-glycerol 3-phosphate => 2-octadec-11-enoyl-sn-glycerol 3-phosphate + oleate | periplasm | - | GDFGGECI_02694 | -